Path2Models BMID000000141067: Valine, leucine and isoleucine biosynthesis
Organism: Actinoplanes missouriensis (strain ATCC 14538 / DSM 43046 / CBS 188.64 / JCM 3121 / NCIMB 12654 / NBRC 102363 / 431)
24 reactions and 19 genes.
The model assigns no subsystems; reactions are grouped by the KEGG pathway of their KEGG reaction, so a group may be only a fragment of its pathway. Arrows are two-way because the pipeline did not curate directions.

reaction | equation | compartment | EC | gene rule | PMID
MNXR15483_i: R03898 | H2O + citraconate(2-) <=> D-erythro-3-methylmalate(2-) | intracellular | 4.2.1.35 | AMIS_70950 or AMIS_70960 | -
MNXR14719_i: (2R,3S)-3-methylmalate:NAD+ oxidoreductase | NADH(2-) + CO(2) + 2-oxobutanoate <=> D-erythro-3-methylmalate(2-) + NAD(+) | intracellular | 1.1.1.85, 1.1.1.n5 | AMIS_71170 | -
MNXR14818_i: L-Valine:NAD+ oxidoreductase(deaminating) | H(+) + NADH(2-) + NH4(+) + 3-methyl-2-oxobutanoate <=> L-valine zwitterion + H2O + NAD(+) | intracellular | 1.4.1.23, 1.4.1.9 | AMIS_1270 or AMIS_46440 or AMIS_49610 or AMIS_71160 | -
MNXR3132_i: 3-Isopropylmalate:NAD+ oxidoreductase | H(+) + NADH(2-) + (2S)-2-isopropyl-3-oxosuccinate(2-) <=> NAD(+) + (2R,3S)-3-isopropylmalate(2-) | intracellular | 1.1.1.85 | AMIS_71170 | -
MNXR3133_i: 3-Isopropylmalate hydro-lyase | (2R,3S)-3-isopropylmalate(2-) <=> 2-isopropylmaleate(2-) + H2O | intracellular | 4.2.1.33 | AMIS_70950 or AMIS_70960 | -
MNXR3134_i: 2-Isopropylmalate hydro-lyase | (2S)-2-isopropylmalate(2-) <=> 2-isopropylmaleate(2-) + H2O | intracellular | 4.2.1.33 | AMIS_70950 or AMIS_70960 | -
MNXR5732_i: L-leucine:NAD+ oxidoreductase (deaminating) | H(+) + NADH(2-) + NH4(+) + 4-methyl-2-oxopentanoate <=> L-leucine zwitterion + H2O + NAD(+) | intracellular | 1.4.1.9 | AMIS_46440 or AMIS_49610 or AMIS_71160 | -
MNXR31792_i: L-Leucine:2-oxoglutarate aminotransferase | 4-methyl-2-oxopentanoate + L-glutamate <=> L-leucine zwitterion + 2-oxoglutarate | intracellular | 2.6.1.42, 2.6.1.6, 2.6.1.67 | AMIS_46440 or AMIS_49610 or AMIS_71160 | -
MNXR32586_i: L-Valine:2-oxoglutarate aminotransferase | 3-methyl-2-oxobutanoate + L-glutamate <=> L-valine zwitterion + 2-oxoglutarate | intracellular | 2.6.1.42, 2.6.1.6 | AMIS_46440 or AMIS_49610 or AMIS_71160 or AMIS_1270 | -
MNXR31743_i: L-Isoleucine:2-oxoglutarate aminotransferase | 2-oxoglutarate + L-isoleucine zwitterion <=> (S)-3-methyl-2-oxovalerate + L-glutamate | intracellular | 2.6.1.42, 2.6.1.67 | AMIS_46440 or AMIS_49610 or AMIS_71160 | -
MNXR1536_i: (R)-2,3-Dihydroxy-3-methylpentanoate hydro-lyase | H2O + (S)-3-methyl-2-oxovalerate <=> (2R,3R)-2,3-dihydroxy-3-methylpentanoate | intracellular | 4.2.1.9 | AMIS_27920 or AMIS_71240 | -
MNXR15892_i: (R)-2,3-Dihydroxy-3-methylpentanoate:NADP+ oxidoreductase (isomerizing) | H(+) + (R)-3-hydroxy-3-methyl-2-oxopentanoate + NADPH <=> (2R,3R)-2,3-dihydroxy-3-methylpentanoate + NADP(+) | intracellular | 1.1.1.86 | AMIS_71200 | -
MNXR15675_i: (R)-2,3-Dihydroxy-3-methylbutanoate:NADP+ oxidoreductase (isomerizing) | H(+) + 3-hydroxy-3-methyl-2-oxobutanoate + NADPH <=> NADP(+) + 2,3-dihydroxy-3-methylbutanoate | intracellular | 1.1.1.86 | AMIS_71200 | -
MNXR1535_i: 2,3-Dihydroxy-3-methylbutanoate hydro-lyase | 2,3-dihydroxy-3-methylbutanoate <=> H2O + 3-methyl-2-oxobutanoate | intracellular | 4.2.1.9 | AMIS_27920 or AMIS_71240 | -
MNXR3135_i: acetyl-CoA:3-methyl-2-oxobutanoate C-acetyltransferase (thioester-hydrolysing, carboxymethyl-forming) | H2O + acetyl-CoA(4-) + 3-methyl-2-oxobutanoate <=> H(+) + CoA + (2S)-2-isopropylmalate(2-) | intracellular | 2.3.3.13, 4.1.3.12 | AMIS_40250 or AMIS_71130 or AMIS_78400 | -
MNXR5342_i: L-Valine:pyruvate aminotransferase | 3-methyl-2-oxobutanoate + L-alanine zwitterion <=> L-valine zwitterion + pyruvate | intracellular | 2.6.1.66 | AMIS_1270 or AMIS_46440 or AMIS_49610 or AMIS_71160 | -
MNXR385_i: pyruvate:2-oxobutanoate acetaldehydetransferase (decarboxylating) | H(+) + 2-oxobutanoate + pyruvate <=> (S)-2-hydroxy-2-ethyl-3-oxobutanoate + CO(2) | intracellular | 2.2.1.6, 4.1.3.18 | AMIS_71210 or AMIS_71220 or AMIS_71480 | -
MNXR15893_i: (S)-2-Aceto-2-hydroxybutanoate:NADP+ oxidoreductase (isomerizing) | (S)-2-hydroxy-2-ethyl-3-oxobutanoate <=> (R)-3-hydroxy-3-methyl-2-oxopentanoate | intracellular | 1.1.1.86, 5.4.99.3 | AMIS_71200 | -
MNXR392_i: pyruvate:pyruvate acetaldehydetransferase (decarboxylating) | H(+) + 2 pyruvate <=> CO(2) + 2-acetyllactate | intracellular | 2.2.1.6, 4.1.3.18 | AMIS_71210 or AMIS_71220 or AMIS_71480 | -
MNXR6714_i: 2-Acetolactate methylmutase | 3-hydroxy-3-methyl-2-oxobutanoate <=> 2-acetyllactate | intracellular | 1.1.1.86, 5.4.99.3 | AMIS_71200 | -
MNXR3962_i: R01652 | H(+) + (2S)-2-isopropyl-3-oxosuccinate(2-) <=> CO(2) + 4-methyl-2-oxopentanoate | intracellular | 1.1.1.85 | AMIS_71170 | -
MNXR14982_i: L-Isoleucine:NAD+ oxidoreductase(deaminating) | H2O + L-isoleucine zwitterion + NAD(+) <=> H(+) + NADH(2-) + NH4(+) + (S)-3-methyl-2-oxovalerate | intracellular | 1.4.1.9 | AMIS_46440 or AMIS_49610 or AMIS_71160 | -
MNXR5058_i: L-threonine ammonia-lyase (2-oxobutanoate-forming) | NH4(+) + 2-oxobutanoate <=> L-threonine zwitterion | intracellular | 4.3.1.19 | AMIS_13380 or AMIS_69010 or AMIS_8010 | -
MNXR7636_i: (R)-2-Methylmalate hydro-lyase | H2O + citraconate(2-) <=> D-citramalate(2-) | intracellular | 4.2.1.35 | AMIS_70950 or AMIS_70960 | -

Genes: AMIS_13380, AMIS_69010, AMIS_8010, AMIS_46440, AMIS_49610, AMIS_71160, AMIS_1270, AMIS_70950, AMIS_70960, AMIS_71170, AMIS_71200, AMIS_40250, AMIS_71130, AMIS_78400, AMIS_27920, AMIS_71240, AMIS_71210, AMIS_71220, AMIS_71480